A KEGG organism pathway
Organism: Streptococcus thermophilus S9 (Prokaryotes > Bacteria > Bacilli > Streptococcus) (part 2 of 4)
Derived from the reference map by orthology, which does not show that the pathway is active here.

[Reaction sequence 15]
Step 2: N6-(1,2-Dicarboxyethyl)-AMP <=> AMP. N6-(1,2-Dicarboxyethyl)-AMP <=> Fumarate + AMP (R01083, EC 4.3.2.2). Catalysed by adenylosuccinate lyase: AVT04_04685.
Step 3: AMP <=> ADP. ATP + AMP <=> 2 ADP (R00127, EC 2.7.4.3). Catalysed by adenylate kinase: AVT04_05540.
Step 4: ADP <=> ATP. ATP + NDP <=> ADP + Nucleoside triphosphate (R00331, EC 2.7.4.6). Catalysed by nucleoside-diphosphate kinase: AVT04_00565.

[Reaction sequence 16]
Step 1: Tetrahydrofolate <=> 5,10-Methylenetetrahydrofolate. 5,10-Methylenetetrahydrofolate + Glycine + H2O <=> Tetrahydrofolate + L-Serine (R00945, EC 2.1.2.1). Catalysed by glycine hydroxymethyltransferase: glyA (AVT04_01170).
Step 2: 5,10-Methylenetetrahydrofolate <=> 5,10-Methenyltetrahydrofolate. 5,10-Methylenetetrahydrofolate + NADP+ <=> 5,10-Methenyltetrahydrofolate + NADPH (R01220, EC 1.5.1.5). Catalysed by methylenetetrahydrofolate dehydrogenase (NADP+) / methenyltetrahydrofolate cyclohydrolase: AVT04_01855.
Step 3: 5,10-Methenyltetrahydrofolate <=> 10-Formyltetrahydrofolate. 5,10-Methenyltetrahydrofolate + H2O <=> 10-Formyltetrahydrofolate + H+ (R01655, EC 3.5.4.9). Catalysed by methylenetetrahydrofolate dehydrogenase (NADP+) / methenyltetrahydrofolate cyclohydrolase: AVT04_01855.
Step 4: 10-Formyltetrahydrofolate <=> Tetrahydrofolate. Tetrahydrofolate + Formate + ATP <=> ADP + Orthophosphate + 10-Formyltetrahydrofolate (R00943, EC 6.3.4.3). Catalysed by formate--tetrahydrofolate ligase: AVT04_01050.

[Reaction sequence 17]
Step 1: Pantothenate <=> D-4'-Phosphopantothenate. ATP + Pantothenate <=> ADP + D-4'-Phosphopantothenate (R03018, EC 2.7.1.33). Catalysed by type I pantothenate kinase: AVT04_01010.
Step 2: D-4'-Phosphopantothenate <=> (R)-4'-Phosphopantothenoyl-L-cysteine. CTP + D-4'-Phosphopantothenate + L-Cysteine <=> CMP + Diphosphate + (R)-4'-Phosphopantothenoyl-L-cysteine (R04231, EC 6.3.2.5). Catalysed by phosphopantothenate---cysteine ligase (CTP): AVT04_01055.
Step 3: (R)-4'-Phosphopantothenoyl-L-cysteine <=> Pantetheine 4'-phosphate. (R)-4'-Phosphopantothenoyl-L-cysteine <=> Pantetheine 4'-phosphate + CO2 (R03269, EC 4.1.1.36). Catalysed by phosphopantothenoylcysteine decarboxylase: AVT04_01060.
Step 4: Pantetheine 4'-phosphate <=> Dephospho-CoA. ATP + Pantetheine 4'-phosphate <=> Diphosphate + Dephospho-CoA (R03035, EC 2.7.7.3). Catalysed by pantetheine-phosphate adenylyltransferase: AVT04_06780.
Step 5: Dephospho-CoA <=> CoA. ATP + Dephospho-CoA <=> ADP + CoA (R00130, EC 2.7.1.24). Catalysed by dephospho-CoA kinase: AVT04_01805.

[Reaction sequence 18]
Step 1: D-Galactose <=> alpha-D-Galactose (R10619, EC 5.1.3.3). Catalysed by aldose 1-epimerase: AVT04_07940.
Step 2: alpha-D-Galactose <=> alpha-D-Galactose 1-phosphate. ATP + alpha-D-Galactose <=> ADP + alpha-D-Galactose 1-phosphate (R01092, EC 2.7.1.6). Catalysed by galactokinase: AVT04_07925.
Step 3: alpha-D-Galactose 1-phosphate + UDP-glucose <=> UDP-alpha-D-galactose + D-Glucose 1-phosphate. UDP-glucose + alpha-D-Galactose 1-phosphate <=> D-Glucose 1-phosphate + UDP-alpha-D-galactose (R00955, EC 2.7.7.12). Catalysed by UDPglucose--hexose-1-phosphate uridylyltransferase: AVT04_07930.
Step 4: UDP-alpha-D-galactose <=> UDP-glucose. UDP-glucose <=> UDP-alpha-D-galactose (R00291, EC 5.1.3.2). Catalysed by UDP-glucose 4-epimerase: AVT04_07935, AVT04_09005.

[Reaction sequence 19]
Step 1: 3-Methyl-2-oxobutanoic acid + Acetyl-CoA <=> alpha-Isopropylmalate. alpha-Isopropylmalate + CoA <=> Acetyl-CoA + 3-Methyl-2-oxobutanoic acid + H2O (R01213, EC 2.3.3.13). Catalysed by 2-isopropylmalate synthase: AVT04_08825.
Step 2: alpha-Isopropylmalate => (2R,3S)-3-Isopropylmalate. alpha-Isopropylmalate <=> 2-Isopropylmaleate + H2O (R03968, EC 4.2.1.33). Catalysed by 3-isopropylmalate/(R)-2-methylmalate dehydratase large subunit: AVT04_08840; 3-isopropylmalate/(R)-2-methylmalate dehydratase small subunit: AVT04_08845. Then: (2R,3S)-3-Isopropylmalate <=> 2-Isopropylmaleate + H2O (R04001, EC 4.2.1.33). Catalysed by 3-isopropylmalate/(R)-2-methylmalate dehydratase large subunit: AVT04_08840; 3-isopropylmalate/(R)-2-methylmalate dehydratase small subunit: AVT04_08845.
Step 3: (2R,3S)-3-Isopropylmalate <=> 4-Methyl-2-oxopentanoate. (2R,3S)-3-Isopropylmalate + NAD+ <=> (2S)-2-Isopropyl-3-oxosuccinate + NADH + H+ (R04426, EC 1.1.1.85). Catalysed by 3-isopropylmalate dehydrogenase: AVT04_08830. Then: 4-Methyl-2-oxopentanoate + CO2 <=> (2S)-2-Isopropyl-3-oxosuccinate (R01652). Non-enzymatic.

[Reaction sequence 20 (genes listed for only part of it)]
Step 1: Acetyl-CoA <=> Malonyl-CoA. ATP + Acetyl-CoA + HCO3- <=> ADP + Orthophosphate + Malonyl-CoA (R00742, EC 6.4.1.2). Catalysed by acetyl-CoA carboxylase, biotin carboxylase subunit: AVT04_02895; acetyl-CoA carboxylase carboxyl transferase subunit alpha: AVT04_02885; acetyl-CoA carboxylase carboxyl transferase subunit beta: AVT04_02890; acetyl-CoA carboxylase biotin carboxyl carrier protein: AVT04_02905.
Step 2: Malonyl-CoA <=> Malonyl-[acyl-carrier protein]. Malonyl-CoA + Acyl-carrier protein <=> CoA + Malonyl-[acyl-carrier protein] (R01626, EC 2.3.1.39). Catalysed by [acyl-carrier-protein] S-malonyltransferase: AVT04_02920.
Step 3: From the substrate of step 1: Acetyl-CoA <=> Acetyl-[acyl-carrier protein]. Reaction R01624. No gene is listed for this step.
Step 4: Acetyl-[acyl-carrier protein] + Malonyl-[acyl-carrier protein] <=> Acetoacetyl-[acp]. Reaction R04355 (AVT04_02910), as in step 1 of reaction sequence 1.
Alternative to steps 3-4: Acetyl-CoA + Malonyl-[acyl-carrier protein] <=> Acetoacetyl-[acp]. Acetyl-CoA + Malonyl-[acyl-carrier protein] <=> Acetoacetyl-[acp] + CoA + CO2 (R10707, EC 2.3.1.180). Catalysed by 3-oxoacyl-[acyl-carrier-protein] synthase III: AVT04_02935.

[Reaction sequence 21]
Step 1: D-Glucose 1-phosphate <=> dTDP-glucose. dTTP + D-Glucose 1-phosphate <=> Diphosphate + dTDP-glucose (R02328, EC 2.7.7.24). Catalysed by glucose-1-phosphate thymidylyltransferase: AVT04_08630.
Step 2: dTDP-glucose <=> dTDP-4-oxo-6-deoxy-D-glucose. dTDP-glucose <=> dTDP-4-oxo-6-deoxy-D-glucose + H2O (R06513, EC 4.2.1.46). Catalysed by dTDP-glucose 4,6-dehydratase: AVT04_08640.
Step 3: dTDP-4-oxo-6-deoxy-D-glucose <=> dTDP-4-dehydro-beta-L-rhamnose (R06514, EC 5.1.3.13). Catalysed by dTDP-4-dehydrorhamnose 3,5-epimerase: AVT04_08635.
Step 4: dTDP-4-dehydro-beta-L-rhamnose <=> dTDP-L-rhamnose. dTDP-L-rhamnose + NADP+ <=> dTDP-4-dehydro-beta-L-rhamnose + NADPH + H+ (R02777, EC 1.1.1.133). Catalysed by dTDP-4-dehydrorhamnose reductase: AVT04_07580.

[Reaction sequence 22]
Step 1: 3-Phospho-D-glycerate <=> 3-Phosphonooxypyruvate. 3-Phospho-D-glycerate + NAD+ <=> 3-Phosphonooxypyruvate + NADH + H+ (R01513, EC 1.1.1.95). Catalysed by D-3-phosphoglycerate dehydrogenase / 2-oxoglutarate reductase: AVT04_07370.
Step 2: 3-Phosphonooxypyruvate <=> O-Phospho-L-serine. O-Phospho-L-serine + 2-Oxoglutarate <=> 3-Phosphonooxypyruvate + L-Glutamate (R04173, EC 2.6.1.52). Catalysed by phosphoserine aminotransferase: AVT04_07360.
Step 3: O-Phospho-L-serine <=> L-Serine. O-Phospho-L-serine + H2O <=> L-Serine + Orthophosphate (R00582, EC 3.1.3.3). Catalysed by phosphoserine phosphatase: AVT04_07415.

[Reaction sequence 23]
Step 1: Dimethylallyl diphosphate + Isopentenyl diphosphate <=> Geranyl diphosphate. Dimethylallyl diphosphate + Isopentenyl diphosphate <=> Diphosphate + Geranyl diphosphate (R01658, EC 2.5.1.1). Catalysed by geranylgeranyl diphosphate synthase, type II: AVT04_08760.
Step 2: Geranyl diphosphate + Isopentenyl diphosphate <=> trans,trans-Farnesyl diphosphate. Geranyl diphosphate + Isopentenyl diphosphate <=> Diphosphate + trans,trans-Farnesyl diphosphate (R02003, EC 2.5.1.10). Catalysed by geranylgeranyl diphosphate synthase, type II: AVT04_08760.
Step 3: trans,trans-Farnesyl diphosphate + Isopentenyl diphosphate <=> Geranylgeranyl diphosphate. trans,trans-Farnesyl diphosphate + Isopentenyl diphosphate <=> Diphosphate + Geranylgeranyl diphosphate (R02061, EC 2.5.1.29). Catalysed by geranylgeranyl diphosphate synthase, type II: AVT04_08760.

[Reaction sequence 24]
Step 1: L-Glutamate <=> L-Glutamyl 5-phosphate. ATP + L-Glutamate <=> ADP + L-Glutamyl 5-phosphate (R00239, EC 2.7.2.11). Catalysed by glutamate 5-kinase: AVT04_06510.
Step 2: L-Glutamyl 5-phosphate <=> L-Glutamate 5-semialdehyde. L-Glutamate 5-semialdehyde + Orthophosphate + NADP+ <=> L-Glutamyl 5-phosphate + NADPH + H+ (R03313, EC 1.2.1.41). Catalysed by glutamate-5-semialdehyde dehydrogenase: AVT04_06515.
Step 3: L-Glutamate 5-semialdehyde <=> (S)-1-Pyrroline-5-carboxylate. L-Glutamate 5-semialdehyde <=> (S)-1-Pyrroline-5-carboxylate + H2O (R03314). Non-enzymatic.
Step 4: (S)-1-Pyrroline-5-carboxylate <=> L-Proline. L-Proline + NADP+ <=> (S)-1-Pyrroline-5-carboxylate + NADPH + H+ (R01251, EC 1.5.1.2). Catalysed by pyrroline-5-carboxylate reductase: AVT04_05820.

[Reaction sequence 25]
Step 1: alpha-D-Glucose <=> alpha-D-Glucose 6-phosphate. Reaction R01786 (AVT04_01300), as in step 1 of reaction sequence 4.
Step 2: alpha-D-Glucose 6-phosphate <=> D-Glucose 1-phosphate. D-Glucose 1-phosphate <=> alpha-D-Glucose 6-phosphate (R00959, EC 5.4.2.2). Catalysed by phosphoglucomutase: AVT04_01070.
Step 3: D-Glucose 1-phosphate <=> UDP-glucose. UTP + D-Glucose 1-phosphate <=> Diphosphate + UDP-glucose (R00289, EC 2.7.7.9). Catalysed by UTP--glucose-1-phosphate uridylyltransferase: AVT04_05910.

[Reaction sequence 26]
Step 1: Carbamoyl phosphate + L-Ornithine <=> L-Citrulline. Carbamoyl phosphate + L-Ornithine <=> Orthophosphate + L-Citrulline (R01398, EC 2.1.3.3). Catalysed by ornithine carbamoyltransferase: AVT04_01895.
Step 2: L-Citrulline + L-Aspartate <=> N-(L-Arginino)succinate. ATP + L-Citrulline + L-Aspartate <=> AMP + Diphosphate + N-(L-Arginino)succinate (R01954, EC 6.3.4.5). Catalysed by argininosuccinate synthase: AVT04_06000.
Step 3: N-(L-Arginino)succinate <=> L-Arginine + Fumarate. N-(L-Arginino)succinate <=> Fumarate + L-Arginine (R01086, EC 4.3.2.1). Catalysed by argininosuccinate lyase: AVT04_06005.

[Reaction sequence 27]
Step 1: L-Serine <=> O-Acetyl-L-serine. L-Serine + Acetyl-CoA <=> O-Acetyl-L-serine + CoA (R00586, EC 2.3.1.30). Catalysed by serine O-acetyltransferase: AVT04_04435.
Step 2: O-Acetyl-L-serine + Hydrogen sulfide <=> L-Cysteine. O-Acetyl-L-serine + Hydrogen sulfide <=> L-Cysteine + Acetate (R00897, EC 2.5.1.47). Catalysed by cysteine synthase: AVT04_00825, AVT04_03065.

[Reaction sequence 28]
Step 1: Starch <=> D-Glucose 1-phosphate. Starch + Orthophosphate <=> Amylose + D-Glucose 1-phosphate (R02111, EC 2.4.1.1). Catalysed by glycogen phosphorylase: AVT04_00120; 4-alpha-glucanotransferase: AVT04_00115; pullulanase: AVT04_00040.
Step 2: D-Glucose 1-phosphate <=> D-Glucose 6-phosphate (R08639, EC 5.4.2.2). Catalysed by phosphoglucomutase: AVT04_01070.

[Reaction sequence 29 (genes listed for only part of it)]
Step 1: GTP <=> Formamidopyrimidine nucleoside triphosphate. Reaction R00428 (AVT04_07295), as in step 1 of reaction sequence 7.
Step 2: Formamidopyrimidine nucleoside triphosphate <=> 2,5-Diaminopyrimidine nucleoside triphosphate. Reaction R05046 (AVT04_07295), as in step 2 of reaction sequence 7.
Step 3: 2,5-Diaminopyrimidine nucleoside triphosphate <=> 2,5-Diamino-6-(5'-triphosphoryl-3',4'-trihydroxy-2'-oxopentyl)-amino-4-oxopyrimidine. Reaction R05048 (AVT04_07295), as in step 3 of reaction sequence 7.
Step 4: 2,5-Diamino-6-(5'-triphosphoryl-3',4'-trihydroxy-2'-oxopentyl)-amino-4-oxopyrimidine <=> 7,8-Dihydroneopterin 3'-triphosphate. Reaction R04639 (AVT04_07295), as in step 4 of reaction sequence 7.
Step 5: 7,8-Dihydroneopterin 3'-triphosphate <=> Dihydroneopterin phosphate. Reaction R04638. No gene is listed for this step.
Step 6: Dihydroneopterin phosphate <=> 7,8-Dihydroneopterin. Reaction R04621. No gene is listed for this step.
Step 7: 7,8-Dihydroneopterin <=> 6-(Hydroxymethyl)-7,8-dihydropterin. 7,8-Dihydroneopterin <=> Glycolaldehyde + 6-(Hydroxymethyl)-7,8-dihydropterin (R03504, EC 4.1.2.25). Catalysed by 7,8-dihydroneopterin aldolase/epimerase/oxygenase: AVT04_07310.
Step 8: 6-(Hydroxymethyl)-7,8-dihydropterin <=> 6-Hydroxymethyl-7,8-dihydropterin diphosphate. ATP + 6-(Hydroxymethyl)-7,8-dihydropterin <=> AMP + 6-Hydroxymethyl-7,8-dihydropterin diphosphate (R03503, EC 2.7.6.3). Catalysed by 2-amino-4-hydroxy-6-hydroxymethyldihydropteridine diphosphokinase: AVT04_07315.
Step 9: From the product of step 7: 6-(Hydroxymethyl)-7,8-dihydropterin <=> Dihydropteroate. 6-(Hydroxymethyl)-7,8-dihydropterin + 4-Aminobenzoate <=> Dihydropteroate + H2O (R03066, EC 2.5.1.15). Catalysed by dihydropteroate synthase: AVT04_07300.
Step 10: From the product of step 8: 6-Hydroxymethyl-7,8-dihydropterin diphosphate <=> Dihydropteroate. 6-Hydroxymethyl-7,8-dihydropterin diphosphate + 4-Aminobenzoate <=> Diphosphate + Dihydropteroate (R03067, EC 2.5.1.15). Catalysed by dihydropteroate synthase: AVT04_07300.
Step 11: Dihydropteroate <=> Dihydrofolate. ATP + Dihydropteroate + L-Glutamate <=> ADP + Orthophosphate + Dihydrofolate (R02237, EC 6.3.2.12, 6.3.2.17). Catalysed by dihydrofolate synthase / folylpolyglutamate synthase: AVT04_02835, AVT04_07285.
Step 12: Dihydrofolate <=> Tetrahydrofolate. Tetrahydrofolate + NAD+ <=> Dihydrofolate + NADH + H+ (R00936, EC 1.5.1.3). Catalysed by dihydrofolate reductase: AVT04_02030. Alternatively: Tetrahydrofolate + NADP+ <=> Dihydrofolate + NADPH + H+ (R00939, EC 1.5.1.3). Catalysed by dihydrofolate reductase: AVT04_02030.

[Reaction sequence 30 (genes listed for only part of it)]
Step 1: CO2 + D-Ribulose 1,5-bisphosphate <=> 3-Phospho-D-glycerate. Reaction R00024. No gene is listed for this step.
Step 2: 3-Phospho-D-glycerate <=> 3-Phospho-D-glyceroyl phosphate. Reaction R01512 (AVT04_06175), as in step 7 of reaction sequence 4.
Step 3: 3-Phospho-D-glyceroyl phosphate <=> D-Glyceraldehyde 3-phosphate. Reaction R01061 (AVT04_06150), as in step 6 of reaction sequence 4.
Step 4: D-Glyceraldehyde 3-phosphate <=> Glycerone phosphate. Reaction R01015 (AVT04_02460), as in step 5 of reaction sequence 4.
Step 5: D-Glyceraldehyde 3-phosphate + Glycerone phosphate <=> D-Fructose 1,6-bisphosphate. Reaction R01068 (AVT04_05600), as in step 4 of reaction sequence 4.
Step 6: D-Fructose 1,6-bisphosphate <=> D-Fructose 6-phosphate. Reaction R00762. No gene is listed for this step.
Step 7: D-Fructose 6-phosphate + D-Glyceraldehyde 3-phosphate <=> D-Erythrose 4-phosphate + D-Xylulose 5-phosphate (R01067, EC 2.2.1.1). Catalysed by transketolase: AVT04_03325.
Step 8: D-Erythrose 4-phosphate + Glycerone phosphate <=> Sedoheptulose 1,7-bisphosphate. Sedoheptulose 1,7-bisphosphate <=> Glycerone phosphate + D-Erythrose 4-phosphate (R01829, EC 4.1.2.13). Catalysed by fructose-bisphosphate aldolase, class II: AVT04_05600.
Step 9: From the product of step 7: D-Erythrose 4-phosphate + D-Fructose 6-phosphate <=> Sedoheptulose 7-phosphate + D-Glyceraldehyde 3-phosphate. Reaction R08575. No gene is listed for this step.
Step 10: From the product of step 8: Sedoheptulose 1,7-bisphosphate <=> Sedoheptulose 7-phosphate. Reaction R01845. No gene is listed for this step.
Step 11: Sedoheptulose 7-phosphate + D-Glyceraldehyde 3-phosphate <=> D-Ribose 5-phosphate + D-Xylulose 5-phosphate (R01641, EC 2.2.1.1). Catalysed by transketolase: AVT04_03325.
Step 12: D-Ribose 5-phosphate <=> D-Ribulose 5-phosphate (R01056, EC 5.3.1.6). Catalysed by ribose 5-phosphate isomerase A: AVT04_09215.
Step 13: From the product of step 11: D-Xylulose 5-phosphate <=> D-Ribulose 5-phosphate. D-Ribulose 5-phosphate <=> D-Xylulose 5-phosphate (R01529, EC 5.1.3.1). Catalysed by ribulose-phosphate 3-epimerase: AVT04_06110.
Step 14: D-Ribulose 5-phosphate <=> D-Ribulose 1,5-bisphosphate. Reaction R01523. No gene is listed for this step.

[Reaction sequence 31 (genes listed for only part of it)]
Step 1: L-Aspartate <=> 4-Phospho-L-aspartate. Reaction R00480 (AVT04_02955), as in step 1 of reaction sequence 5.
Step 2: 4-Phospho-L-aspartate <=> L-Aspartate 4-semialdehyde. Reaction R02291 (AVT04_08380), as in step 2 of reaction sequence 5.
Step 3: L-Aspartate 4-semialdehyde <=> (2S,4S)-4-Hydroxy-2,3,4,5-tetrahydrodipicolinate. L-Aspartate 4-semialdehyde + Pyruvate <=> (2S,4S)-4-Hydroxy-2,3,4,5-tetrahydrodipicolinate + H2O (R10147, EC 4.3.3.7). Catalysed by 4-hydroxy-tetrahydrodipicolinate synthase: AVT04_08385.
Step 4: (2S,4S)-4-Hydroxy-2,3,4,5-tetrahydrodipicolinate <=> 2,3,4,5-Tetrahydrodipicolinate. 2,3,4,5-Tetrahydrodipicolinate + NAD+ + H2O <=> (2S,4S)-4-Hydroxy-2,3,4,5-tetrahydrodipicolinate + NADH + H+ (R04198, EC 1.17.1.8). Catalysed by 4-hydroxy-tetrahydrodipicolinate reductase: AVT04_02765. Alternatively: 2,3,4,5-Tetrahydrodipicolinate + NADP+ + H2O <=> (2S,4S)-4-Hydroxy-2,3,4,5-tetrahydrodipicolinate + NADPH + H+ (R04199, EC 1.17.1.8). Catalysed by 4-hydroxy-tetrahydrodipicolinate reductase: AVT04_02765.
Step 5: 2,3,4,5-Tetrahydrodipicolinate <=> N-Acetyl-L-2-amino-6-oxopimelate. Reaction R04364. No gene is listed for this step.
Step 6: N-Acetyl-L-2-amino-6-oxopimelate <=> N6-Acetyl-LL-2,6-diaminoheptanedioate. N6-Acetyl-LL-2,6-diaminoheptanedioate + 2-Oxoglutarate <=> N-Acetyl-L-2-amino-6-oxopimelate + L-Glutamate (R04467, EC 2.6.1.-). Catalysed by aminotransferase: AVT04_04775.
Step 7: N6-Acetyl-LL-2,6-diaminoheptanedioate <=> LL-2,6-Diaminoheptanedioate. N6-Acetyl-LL-2,6-diaminoheptanedioate + H2O <=> Acetate + LL-2,6-Diaminoheptanedioate (R02733, EC 3.5.1.47). Catalysed by N-acetyldiaminopimelate deacetylase: AVT04_05895.
Step 8: LL-2,6-Diaminoheptanedioate <=> meso-2,6-Diaminoheptanedioate. Reaction R02735. No gene is listed for this step.
Step 9: meso-2,6-Diaminoheptanedioate <=> L-Lysine. meso-2,6-Diaminoheptanedioate <=> L-Lysine + CO2 (R00451, EC 4.1.1.20). Catalysed by diaminopimelate decarboxylase: AVT04_03555.

[Reaction sequence 32 (genes listed for only part of it)]
Step 1: L-Aspartate <=> 4-Phospho-L-aspartate. Reaction R00480 (AVT04_02955), as in step 1 of reaction sequence 5.
Step 2: 4-Phospho-L-aspartate <=> L-Aspartate 4-semialdehyde. Reaction R02291 (AVT04_08380), as in step 2 of reaction sequence 5.
Step 3: L-Aspartate 4-semialdehyde <=> (2S,4S)-4-Hydroxy-2,3,4,5-tetrahydrodipicolinate. Reaction R10147 (AVT04_08385), as in step 3 of reaction sequence 31.
Step 4: (2S,4S)-4-Hydroxy-2,3,4,5-tetrahydrodipicolinate <=> 2,3,4,5-Tetrahydrodipicolinate. Reaction R04198 (AVT04_02765), as in step 4 of reaction sequence 31. Alternatively: Reaction R04199 (AVT04_02765), as in step 4 of reaction sequence 31.
Step 5: 2,3,4,5-Tetrahydrodipicolinate <=> N-Succinyl-2-L-amino-6-oxoheptanedioate. Succinyl-CoA + 2,3,4,5-Tetrahydrodipicolinate + H2O <=> CoA + N-Succinyl-2-L-amino-6-oxoheptanedioate (R04365, EC 2.3.1.117). Catalysed by 2,3,4,5-tetrahydropyridine-2,6-dicarboxylate N-succinyltransferase: AVT04_05890.
Step 6: N-Succinyl-2-L-amino-6-oxoheptanedioate <=> N-Succinyl-LL-2,6-diaminoheptanedioate. N-Succinyl-LL-2,6-diaminoheptanedioate + 2-Oxoglutarate <=> N-Succinyl-2-L-amino-6-oxoheptanedioate + L-Glutamate (R04475, EC 2.6.1.17). Catalysed by acetylornithine/N-succinyldiaminopimelate aminotransferase: argD.
Step 7: N-Succinyl-LL-2,6-diaminoheptanedioate <=> LL-2,6-Diaminoheptanedioate. Reaction R02734. No gene is listed for this step.
Step 8: LL-2,6-Diaminoheptanedioate <=> meso-2,6-Diaminoheptanedioate. Reaction R02735. No gene is listed for this step.
Step 9: meso-2,6-Diaminoheptanedioate <=> L-Lysine. Reaction R00451 (AVT04_03555), as in step 9 of reaction sequence 31.

[Reaction sequence 33]
Step 1: L-Glutamine <=> Carbamoyl phosphate. 2 ATP + L-Glutamine + HCO3- + H2O <=> 2 ADP + Orthophosphate + L-Glutamate + Carbamoyl phosphate (R00575, EC 6.3.5.5). Catalysed by carbamoyl-phosphate synthase large subunit: AVT04_02285; carbamoyl-phosphate synthase small subunit: AVT04_02290.
Step 2: Carbamoyl phosphate <=> N-Carbamoyl-L-aspartate. Carbamoyl phosphate + L-Aspartate <=> Orthophosphate + N-Carbamoyl-L-aspartate (R01397, EC 2.1.3.2). Catalysed by aspartate carbamoyltransferase catalytic subunit: AVT04_02295.
Step 3: N-Carbamoyl-L-aspartate <=> (S)-Dihydroorotate. (S)-Dihydroorotate + H2O <=> N-Carbamoyl-L-aspartate (R01993, EC 3.5.2.3). Catalysed by dihydroorotase: AVT04_09415.
Step 4: (S)-Dihydroorotate <=> Orotate. (S)-Dihydroorotate + Fumarate <=> Orotate + Succinate (R01867, EC 1.3.98.1). Catalysed by dihydroorotate dehydrogenase (fumarate): AVT04_08805. Alternatively: (S)-Dihydroorotate + NAD+ <=> Orotate + H+ + NADH (R01869, EC 1.3.1.14). Catalysed by dihydroorotate dehydrogenase electron transfer subunit: AVT04_00370; dihydroorotate dehydrogenase (NAD+) catalytic subunit: AVT04_00365.
Step 5: Orotate + 5-Phospho-alpha-D-ribose 1-diphosphate <=> Orotidine 5'-phosphate. Orotidine 5'-phosphate + Diphosphate <=> Orotate + 5-Phospho-alpha-D-ribose 1-diphosphate (R01870, EC 2.4.2.10). Catalysed by orotate phosphoribosyltransferase: AVT04_00305.
Step 6: Orotidine 5'-phosphate <=> UMP. Orotidine 5'-phosphate <=> UMP + CO2 (R00965, EC 4.1.1.23). Catalysed by orotidine-5'-phosphate decarboxylase: AVT04_00310.

[Reaction sequence 34 (genes listed for only part of it)]
Step 1: Phosphoenolpyruvate + D-Erythrose 4-phosphate <=> 2-Dehydro-3-deoxy-D-arabino-heptonate 7-phosphate. Phosphoenolpyruvate + D-Erythrose 4-phosphate + H2O <=> 2-Dehydro-3-deoxy-D-arabino-heptonate 7-phosphate + Orthophosphate (R01826, EC 2.5.1.54). Catalysed by 3-deoxy-7-phosphoheptulonate synthase: AVT04_06425, AVT04_06430.
Step 2: 2-Dehydro-3-deoxy-D-arabino-heptonate 7-phosphate <=> 3-Dehydroquinate. 2-Dehydro-3-deoxy-D-arabino-heptonate 7-phosphate <=> 3-Dehydroquinate + Orthophosphate (R03083, EC 4.2.3.4). Catalysed by 3-dehydroquinate synthase: AVT04_01720.
Step 3: 3-Dehydroquinate <=> 3-Dehydroshikimate. 3-Dehydroquinate <=> 3-Dehydroshikimate + H2O (R03084, EC 4.2.1.10). Catalysed by 3-dehydroquinate dehydratase I: aroD (AVT04_01730).
Step 4: 3-Dehydroshikimate <=> Shikimate. Reaction R02413. No gene is listed for this step.
Step 5: Shikimate <=> Shikimate 3-phosphate. ATP + Shikimate <=> ADP + Shikimate 3-phosphate (R02412, EC 2.7.1.71). Catalysed by shikimate kinase: AVT04_01690.
Step 6: Shikimate 3-phosphate <=> 5-O-(1-Carboxyvinyl)-3-phosphoshikimate. Phosphoenolpyruvate + Shikimate 3-phosphate <=> Orthophosphate + 5-O-(1-Carboxyvinyl)-3-phosphoshikimate (R03460, EC 2.5.1.19). Catalysed by 3-phosphoshikimate 1-carboxyvinyltransferase: AVT04_01695.
Step 7: 5-O-(1-Carboxyvinyl)-3-phosphoshikimate <=> Chorismate. 5-O-(1-Carboxyvinyl)-3-phosphoshikimate <=> Chorismate + Orthophosphate (R01714, EC 4.2.3.5). Catalysed by chorismate synthase: AVT04_01715.

[Reaction sequence 35 (genes listed for only part of it)]
Step 1: Malonyl-[acyl-carrier protein] <=> Malonyl-[acp] methyl ester. Reaction R09543. No gene is listed for this step.
Step 2: Malonyl-[acp] methyl ester <=> 3-Ketoglutaryl-[acp] methyl ester. Malonyl-[acp] methyl ester + Malonyl-[acyl-carrier protein] <=> 3-Ketoglutaryl-[acp] methyl ester + CO2 + Acyl-carrier protein (R10115, EC 2.3.1.179). Catalysed by 3-oxoacyl-[acyl-carrier-protein] synthase II: AVT04_02910.
Step 3: 3-Ketoglutaryl-[acp] methyl ester <=> 3-Hydroxyglutaryl-[acp] methyl ester. 3-Ketoglutaryl-[acp] methyl ester + NADPH + H+ <=> 3-Hydroxyglutaryl-[acp] methyl ester + NADP+ (R10116, EC 1.1.1.100). Catalysed by 3-oxoacyl-[acyl-carrier protein] reductase: AVT04_02915.
Step 4: 3-Hydroxyglutaryl-[acp] methyl ester <=> Enoylglutaryl-[acp] methyl ester. 3-Hydroxyglutaryl-[acp] methyl ester <=> Enoylglutaryl-[acp] methyl ester + H2O (R10117, EC 4.2.1.59). Catalysed by 3-hydroxyacyl-[acyl-carrier-protein] dehydratase: AVT04_02900.
Step 5: Enoylglutaryl-[acp] methyl ester <=> Glutaryl-[acp] methyl ester. Reaction R10118. No gene is listed for this step.
Step 6: Glutaryl-[acp] methyl ester <=> 3-Ketopimeloyl-[acp] methyl ester. Glutaryl-[acp] methyl ester + Malonyl-[acyl-carrier protein] <=> 3-Ketopimeloyl-[acp] methyl ester + CO2 + Acyl-carrier protein (R10119, EC 2.3.1.179). Catalysed by 3-oxoacyl-[acyl-carrier-protein] synthase II: AVT04_02910.
Step 7: 3-Ketopimeloyl-[acp] methyl ester <=> 3-Hydroxypimeloyl-[acp] methyl ester. 3-Ketopimeloyl-[acp] methyl ester + NADPH + H+ <=> 3-Hydroxypimeloyl-[acp] methyl ester + NADP+ (R10120, EC 1.1.1.100). Catalysed by 3-oxoacyl-[acyl-carrier protein] reductase: AVT04_02915.
Step 8: 3-Hydroxypimeloyl-[acp] methyl ester <=> Enoylpimeloyl-[acp] methyl ester. 3-Hydroxypimeloyl-[acp] methyl ester <=> Enoylpimeloyl-[acp] methyl ester + H2O (R10121, EC 4.2.1.59). Catalysed by 3-hydroxyacyl-[acyl-carrier-protein] dehydratase: AVT04_02900.
Step 9: Enoylpimeloyl-[acp] methyl ester <=> Pimeloyl-[acyl-carrier protein] methyl ester. Reaction R10122. No gene is listed for this step.
Step 10: Pimeloyl-[acyl-carrier protein] methyl ester <=> Pimeloyl-[acyl-carrier protein]. Reaction R09725. No gene is listed for this step.

[Reaction sequence 36 (genes listed for only part of it)]
Step 1: Acetyl-CoA <=> Acetoacetyl-CoA. Reaction R00238. No gene is listed for this step.
Step 2: Acetoacetyl-CoA + Acetyl-CoA <=> (S)-3-Hydroxy-3-methylglutaryl-CoA. (S)-3-Hydroxy-3-methylglutaryl-CoA + CoA <=> Acetyl-CoA + H2O + Acetoacetyl-CoA (R01978, EC 2.3.3.10). Catalysed by hydroxymethylglutaryl-CoA synthase: AVT04_02040.
Step 3: (S)-3-Hydroxy-3-methylglutaryl-CoA <=> (R)-Mevalonate. Reaction R02082. No gene is listed for this step.
Step 4: (R)-Mevalonate <=> (R)-5-Phosphomevalonate. ATP + (R)-Mevalonate <=> ADP + (R)-5-Phosphomevalonate (R02245, EC 2.7.1.36). Catalysed by mevalonate kinase: AVT04_02135.
Step 5: (R)-5-Phosphomevalonate <=> (R)-5-Diphosphomevalonate. ATP + (R)-5-Phosphomevalonate <=> ADP + (R)-5-Diphosphomevalonate (R03245, EC 2.7.4.2). Catalysed by phosphomevalonate kinase: AVT04_02125.
Step 6: (R)-5-Diphosphomevalonate <=> Isopentenyl diphosphate. ATP + (R)-5-Diphosphomevalonate <=> ADP + Orthophosphate + Isopentenyl diphosphate + CO2 (R01121, EC 4.1.1.33). Catalysed by diphosphomevalonate decarboxylase: AVT04_02130.
Step 7: Isopentenyl diphosphate <=> Dimethylallyl diphosphate (R01123, EC 5.3.3.2). Catalysed by isopentenyl-diphosphate Delta-isomerase: AVT04_02120.

[Reaction sequence 37 (genes listed for only part of it)]
Step 1: AMP <=> IMP. Reaction R00181. No gene is listed for this step.
Step 2: IMP <=> Inosine. IMP + H2O <=> Inosine + Orthophosphate (R01126, EC 3.1.3.5). Catalysed by 5'-nucleotidase / UDP-sugar diphosphatase: AVT04_00265.
Step 3: From the substrate of step 1: AMP <=> Adenosine. AMP + H2O <=> Adenosine + Orthophosphate (R00183, EC 3.1.3.5). Catalysed by 5'-nucleotidase / UDP-sugar diphosphatase: AVT04_00265.
Step 4: Adenosine <=> Inosine. Adenosine + H2O <=> Inosine + Ammonia (R01560, EC 3.5.4.4). Catalysed by adenosine deaminase: AVT04_01195.
Step 5: Inosine <=> Hypoxanthine. Inosine + Orthophosphate <=> Hypoxanthine + alpha-D-Ribose 1-phosphate (R01863, EC 2.4.2.1). Catalysed by purine-nucleoside phosphorylase: AVT04_09230; purine-nucleoside phosphorylase: AVT04_09245.
Step 6: Hypoxanthine <=> Xanthine. Reaction R01768 or R01769. No gene is listed for this step.
Step 7: Xanthine <=> Urate. Reaction R02103 or R02107. No gene is listed for this step.

[Reaction sequence 38 (genes listed for only part of it)]
Step 1: Pyruvate <=> (R)-2-Methylmalate. Reaction R07399. No gene is listed for this step.
Step 2: (R)-2-Methylmalate <=> 2-Methylmaleate. (R)-2-Methylmalate <=> 2-Methylmaleate + H2O (R03896, EC 4.2.1.35). Catalysed by 3-isopropylmalate/(R)-2-methylmalate dehydratase large subunit: AVT04_08840; 3-isopropylmalate/(R)-2-methylmalate dehydratase small subunit: AVT04_08845.
Step 3: 2-Methylmaleate <=> D-erythro-3-Methylmalate. 2-Methylmaleate + H2O <=> D-erythro-3-Methylmalate (R03898, EC 4.2.1.35). Catalysed by 3-isopropylmalate/(R)-2-methylmalate dehydratase large subunit: AVT04_08840; 3-isopropylmalate/(R)-2-methylmalate dehydratase small subunit: AVT04_08845.
Step 4: D-erythro-3-Methylmalate <=> 2-Oxobutanoate. 2-Oxobutanoate + CO2 + NADH + H+ <=> D-erythro-3-Methylmalate + NAD+ (R00994, EC 1.1.1.85). Catalysed by 3-isopropylmalate dehydrogenase: AVT04_08830.

[Reaction sequence 39 (genes listed for only part of it)]
Step 1: L-Methionine <=> S-Adenosyl-L-methionine. Orthophosphate + Diphosphate + S-Adenosyl-L-methionine <=> ATP + L-Methionine + H2O (R00177, EC 2.5.1.6). Catalysed by S-adenosylmethionine synthetase: AVT04_08995.
Step 2: S-Adenosyl-L-methionine <=> S-Adenosyl-L-homocysteine. Reaction R10404. No gene is listed for this step.
Step 3: S-Adenosyl-L-homocysteine <=> S-Ribosyl-L-homocysteine. S-Adenosyl-L-homocysteine + H2O <=> S-Ribosyl-L-homocysteine + Adenine (R00194, EC 3.2.2.9). Catalysed by adenosylhomocysteine nucleosidase: AVT04_02100.
Step 4: S-Ribosyl-L-homocysteine <=> L-Homocysteine. S-Ribosyl-L-homocysteine <=> (S)-4,5-Dihydroxypentane-2,3-dione + L-Homocysteine (R01291, EC 4.4.1.21). Catalysed by S-ribosylhomocysteine lyase: AVT04_02880.
Step 5: L-Homocysteine <=> L-Cystathionine. Reaction R10305. No gene is listed for this step.
Step 6: L-Cystathionine <=> L-Cysteine. Reaction R01001. No gene is listed for this step.

[Reaction sequence 40 (genes listed for only part of it)]
Step 1: Chorismate <=> Prephenate (R01715, EC 5.4.99.5). Catalysed by chorismate mutase: AVT04_08945.
Step 2: Prephenate <=> Phenylpyruvate. Prephenate <=> Phenylpyruvate + H2O + CO2 (R01373, EC 4.2.1.51). Catalysed by prephenate dehydratase: AVT04_01685.
Step 3: Phenylpyruvate <=> L-Phenylalanine. Reaction R00694. No gene is listed for this step.

The pathway described above: Metabolic pathways - Streptococcus thermophilus S9
KEGG pathway sths01100
